Transport in Listeria monocytogenes serotype 1/2b str. 10-0810
Subsystem of 1196163.3 (emmamglass/PATHGENN), a genome-scale metabolic model of Listeria monocytogenes serotype 1/2b str. 10-0810. It holds 33 reactions.
The model file names no subsystems; reactions are grouped by the subsystem or pathway that their identifiers have in BiGG, VMH, KEGG or MetaCyc, so a group may be only a fragment of its pathway.

reaction | equation | compartment | EC | gene rule | PMID
L-lysine transport via diffusion (extracellular to periplasm) | L-Lysine [extracellular] => L-Lysine [cytosol] | several | - | - | -
L-tyrosine transport via diffusion (extracellular to periplasm) | L-Tyrosine [extracellular] => L-Tyrosine [cytosol] | several | - | - | -
Folate Transport (Plasma Membrane) | Folate [extracellular] => Folate [cytosol] | several | - | - | -
Riboflavin permease | Riboflavin [extracellular] => Riboflavin [cytosol] | several | - | - | -
Potassium uptake | K+ [extracellular] => K+ [cytosol] | several | 1.A.1.-.- | - | -
L-leucine transport via diffusion (extracellular to periplasm) | L-Leucine [extracellular] => L-Leucine [cytosol] | several | - | - | -
TRANS-RXN0-240.cp | BIOT [extracellular] => BIOT [cytosol] | several | - | - | -
manganese transport in via permease (no H+) | Mn2+ [extracellular] => Mn2+ [cytosol] | several | - | - | -
Nicotinamide Transport | Nicotinamide [extracellular] => Nicotinamide [cytosol] | several | - | - | -
L-Isoleucine Transport In Via Sodium Symport | L-Isoleucine [extracellular] + Na+ [extracellular] => L-Isoleucine [cytosol] + Na+ [cytosol] | several | - | - | -
L-methionine transport via diffusion (extracellular to periplasm) | L-Methionine [extracellular] => L-Methionine [cytosol] | several | - | - | -
- | L-Glutamate [extracellular] + L-Proline [extracellular] => L-Glutamate [cytosol] + L-Proline [cytosol] | several | - | - | -
tryptophan uptake | L-Tryptophan [extracellular] => L-Tryptophan [cytosol] | several | - | - | -
Pyridoxine active transporter | Pyridoxol [extracellular] + H2O [cytosol] + ATP [cytosol] => ADP [cytosol] + Phosphate [cytosol] + H+ [cytosol] + Pyridoxol [cytosol] | several | - | - | -
L-cysteine transport via diffusion (extracellular to periplasm) | L-Cysteine [extracellular] => L-Cysteine [cytosol] | several | - | - | -
L-histidine transport via diffusion (extracellular to periplasm) | L-Histidine [extracellular] => L-Histidine [cytosol] | several | - | - | -
Hypoxanthine transport via diffusion (extracellular to periplasm) | HYXN [extracellular] => HYXN [cytosol] | several | - | - | -
phosphate transport via diffusion (extracellular to periplasm) | Phosphate [extracellular] => Phosphate [cytosol] | several | - | - | -
Trans-Rxnavi-26433.Ce.Brachyexp.2-Deoxyribose_2-Deoxyribose | Thyminose [extracellular] => Thyminose [cytosol] | several | - | - | -
chloride (Cl-1) transport via diffusion (extracellular to periplasm) | Cl- [extracellular] => Cl- [cytosol] | several | - | - | -
magnesium transport in/out via permease (no H+) | Mg [extracellular] => Mg [cytosol] | several | 1.A.35.-.- | - | -
cobalt (Co+2) transport via diffusion (extracellular to periplasm) | Co2+ [extracellular] => Co2+ [cytosol] | several | - | - | -
Trans-Rxnbwi-115362.Ce.Maizeexp.Val_Val | L-Valine [extracellular] => L-Valine [cytosol] | several | - | - | -
L-arginine transport via diffusion | L-Arginine [extracellular] => L-Arginine [cytosol] | several | - | - | -
L-isoleucine transport via diffusion (extracellular to periplasm) | L-Isoleucine [extracellular] => L-Isoleucine [cytosol] | several | - | - | -
calcium (Ca+2) transport via diffusion (extracellular to periplasm) | Ca2+ [extracellular] => Ca2+ [cytosol] | several | - | - | -
glucose transport via diffusion (extracellular to periplasm) | D-Glucose [extracellular] => D-Glucose [cytosol] | several | - | - | -
Trans-Rxnbwi-115362.Ce.Maizeexp.Gly_Gly | Glycine [extracellular] => Glycine [cytosol] | several | - | - | -
Trans-Rxnbwi-115362.Ce.Maizeexp.Asn_Asn | L-Asparagine [extracellular] => L-Asparagine [cytosol] | several | - | - | -
L-threonine transport via diffusion (extracellular to periplasm) | L-Threonine [extracellular] => L-Threonine [cytosol] | several | - | - | -
L-serine transport via diffusion (extracellular to periplasm) | L-Serine [extracellular] => L-Serine [cytosol] | several | - | - | -
L-phenylalanine transport via diffusion (extracellular to periplasm) | L-Phenylalanine [extracellular] => L-Phenylalanine [cytosol] | several | - | - | -
L-glutamine transport via diffusion (extracellular to periplasm) | L-Glutamine [extracellular] => L-Glutamine [cytosol] | several | - | - | -